Pseudomonas_aeruginosa_F9670_SEED_model (liaochen1988/Source_code_for_Pseudomonas_Metabolomics_Paper): Pyrimidine metabolism
Organism: Pseudomonas aeruginosa
39 reactions and 41 genes.
The model file names no subsystems; reactions are grouped by the subsystem or pathway that their identifiers have in BiGG, VMH, KEGG or MetaCyc, so a group may be only a fragment of its pathway.

- ATP + CMP + H+ <=> ADP + CDP in the cytosol_0. ATP:CMP phosphotransferase (EC 2.7.4.14, 2.7.4.25), encoded by fig|287.6615.peg.1883.
- CDP + trdrd => H2O + dCDP + trdox in the cytosol_0. 2'-Deoxycytidine diphosphate:oxidized-thioredoxin 2'-oxidoreductase (EC 1.17.4.1), encoded by fig|287.6615.peg.4292 or fig|287.6615.peg.4291.
- ATP + dCDP <=> ADP + dCTP in the cytosol_0. ATP dCDP phosphotransferase (EC 2.7.4.6), encoded by fig|287.6615.peg.1205.
- H2O + H+ + dCTP => NH3 + dUTP in the cytosol_0. dCTP aminohydrolase (EC 3.5.4.13), encoded by fig|287.6615.peg.1535.
- ATP + dUDP <=> ADP + dUTP in the cytosol_0. ATP dUDP phosphotransferase (EC 2.7.4.6), encoded by fig|287.6615.peg.1205.
- H2O + dUTP => PPi + 2 H+ + dUMP in the cytosol_0. dUTP nucleotidohydrolase (EC 3.6.1.19, 3.6.1.23), encoded by fig|287.6615.peg.6239 or fig|287.6615.peg.3431.
- ATP + H+ + dUMP <=> ADP + dUDP in the cytosol_0. ATP dUMP phosphotransferase (EC 2.7.4.4, 2.7.4.9), encoded by fig|287.6615.peg.1375 or fig|287.6615.peg.6254.
- 5-10-Methylenetetrahydrofolate + dUMP => dTMP + Dihydrofolate in the cytosol_0. 5,10-Methylenetetrahydrofolate:dUMP C-methyltransferase (EC 2.1.1.45), encoded by fig|287.6615.peg.384.
- ATP + H+ + dTMP <=> ADP + dTDP in the cytosol_0. ATP:dTMP phosphotransferase (EC 2.7.4.12, 2.7.4.13, 2.7.4.9), encoded by fig|287.6615.peg.2086.
- ATP + dTDP <=> ADP + TTP in the cytosol_0. ATP dTDP phosphotransferase (EC 2.7.4.6), encoded by fig|287.6615.peg.1205.
- ATP + H+ + dCMP <=> ADP + dCDP in the cytosol_0. ATP dCMP phosphotransferase (EC 2.7.4.14, 2.7.4.25), encoded by fig|287.6615.peg.1883.
- NADPH + H+ + trdox <=> NADP + trdrd in the cytosol_0. NADPH oxidized thioredoxin oxidoreductase (EC 1.6.4.5, 1.8.1.9), encoded by fig|287.6615.peg.2466 or fig|287.6615.peg.4624 or fig|287.6615.peg.829.
- CTP + trdrd => H2O + dCTP + trdox in the cytosol_0. 2 Deoxyuridine 5 triphosphate oxydized thioredoxin 2 oxidoreductase (EC 1.17.4.2), encoded by fig|287.6615.peg.3474.
- UTP + trdrd => H2O + dUTP + trdox in the cytosol_0. 2 Deoxyuridine 5 triphosphate oxydized thioredoxin 2 oxidoreductase (EC 1.17.4.2), encoded by fig|287.6615.peg.3474.
- UDP + trdrd => H2O + dUDP + trdox in the cytosol_0. 2 Deoxyuridine 5 diphosphate oxidized thioredoxin 2 oxidoreductase (EC 1.17.4.1), encoded by fig|287.6615.peg.4292 or fig|287.6615.peg.4291.
- ATP + CDP <=> ADP + CTP in the cytosol_0. ATP CDP phosphotransferase (EC 2.7.4.6), encoded by fig|287.6615.peg.1205.
- ATP + NH3 + UTP <=> ADP + Phosphate + CTP + 2 H+ in the cytosol_0. UTP:ammonia ligase(ADP-forming) (EC 6.3.4.2), encoded by fig|287.6615.peg.1392 or fig|287.6615.peg.1510.
- H2O + CTP + H+ => NH3 + UTP in the cytosol_0. CTP aminohydrolase (EC 3.5.4.13), encoded by fig|287.6615.peg.1535.
- H2O + ATP + L-Glutamine + UTP => ADP + Phosphate + L-Glutamate + CTP + 2 H+ in the cytosol_0. UTP L glutamine amido ligase ADP forming (EC 6.3.4.2), encoded by fig|287.6615.peg.1392 or fig|287.6615.peg.1510.
- ATP + UDP <=> ADP + UTP in the cytosol_0. ATP UDP phosphotransferase (EC 2.7.4.6), encoded by fig|287.6615.peg.1205.
- H2O + H+ + Cytosine => NH3 + Uracil in the cytosol_0. Cytosine aminohydrolase (EC 3.5.4.1), encoded by fig|287.6615.peg.485.
- Uracil + PRPP => PPi + H+ + UMP in the cytosol_0. UMP diphosphate phospho alpha D ribosyltransferase (EC 2.4.2.9), encoded by fig|287.6615.peg.447 and (fig|287.6615.peg.5469 or fig|287.6615.peg.5470).
- ATP + H+ + UMP <=> ADP + UDP in the cytosol_0. ATP UMP phosphotransferase (EC 2.7.4.14, 2.7.4.22, 2.7.4.4), encoded by fig|287.6615.peg.1375 or (fig|287.6615.peg.1344 or fig|287.6615.peg.1343) or fig|287.6615.peg.6254.
- H2O + S-Dihydroorotate <=> H+ + N-Carbamoyl-L-aspartate in the cytosol_0. (S)-Dihydroorotate amidohydrolase (EC 3.5.2.3), encoded by (fig|287.6615.peg.1508 or fig|287.6615.peg.445 or fig|287.6615.peg.6473) or fig|287.6615.peg.5990.
- ITP + Cytidine <=> CMP + H+ + IDP in the cytosol_0. ITP:cytidine 5'-phosphotransferase (EC 2.7.1.48), encoded by fig|287.6615.peg.1883.
- Phosphate + Thymidine <=> Thymine + deoxyribose-1-phosphate in the cytosol_0. thymidine phosphate deoxy alpha D ribosyltransferase (EC 2.4.2.2, 2.4.2.4), encoded by fig|287.6615.peg.5225 or fig|287.6615.peg.2554.
- H2O + H+ + 5-Methylcytosine => NH3 + Thymine in the cytosol_0. 5-Methylcytosine aminohydrolase (EC 3.5.4.1), encoded by fig|287.6615.peg.485.
- H2O + UppppU => UTP + H+ + UMP in the cytosol_0. P1 P4 bis5 uridyl tetraphosphate uridylohydrolase (EC 3.6.1.17), encoded by fig|287.6615.peg.1741 or fig|287.6615.peg.3985 or fig|287.6615.peg.702.
- H2O + 2 ATP + L-Glutamine + H2CO3 => 2 ADP + Phosphate + L-Glutamate + 2 H+ + Carbamoylphosphate in the cytosol_0. hydrogen carbonate L glutamine amido ligase ADP forming carbamate phosphorylating (EC 6.3.5.5), encoded by fig|287.6615.peg.5611 and fig|287.6615.peg.5613.
- L-Aspartate + Carbamoylphosphate => Phosphate + H+ + N-Carbamoyl-L-aspartate in the cytosol_0. Carbamoyl-phosphate:L-aspartate carbamoyltransferase (EC 2.1.3.2), encoded by fig|287.6615.peg.446.
- H2O + H+ + Deoxycytidine => NH3 + Deoxyuridine in the cytosol_0. Deoxycytidine aminohydrolase (EC 3.5.4.14, 3.5.4.5), encoded by fig|287.6615.peg.3617.
- H2O + Hydrouracil => H+ + 3-Ureidopropanoate in the cytosol_0. 5,6-Dihydrouracil amidohydrolase (EC 3.5.2.2), encoded by fig|287.6615.peg.489.
- H2O + 2 H+ + 3-Ureidopropanoate => CO2 + NH3 + beta-Alanine in the cytosol_0. N-Carbamoyl-beta-alanine amidohydrolase (EC 3.5.1.6), encoded by fig|287.6615.peg.493.
- H2O + H+ + Cytidine => NH3 + Uridine in the cytosol_0. Cytidine aminohydrolase (EC 3.5.4.5), encoded by fig|287.6615.peg.3617.
- H2O + Dihydrothymine => H+ + 3-Ureidoisobutyrate in the cytosol_0. 5,6-Dihydrothymine amidohydrolase (EC 3.5.2.2), encoded by fig|287.6615.peg.489.
- H2O + 2 H+ + 3-Ureidoisobutyrate => CO2 + NH3 + 3-Aminoisobutanoate in the cytosol_0. 3-Ureidoisobutyrate amidohydrolase (EC 3.5.1.6), encoded by fig|287.6615.peg.493.
- NAD + S-Dihydroorotate => NADH + Orotate + H+ in the cytosol_0. S dihydroorotate NAD oxidoreductase (EC 1.3.1.14, 1.3.3.2), encoded by unknown gene.
- PRPP + Orotate => PPi + H+ + Orotidylic acid in the cytosol_0. Orotidine 5 phosphate diphosphate phospho alpha D ribosyl transferase (EC 2.4.2.10), encoded by fig|287.6615.peg.6249 or fig|287.6615.peg.1932.
- H+ + Orotidylic acid => CO2 + UMP in the cytosol_0. orotidine 5 phosphate carboxy lyase UMP forming (EC 4.1.1.23), encoded by fig|287.6615.peg.2178.

Genes: fig|287.6615.peg.1883, fig|287.6615.peg.1205, fig|287.6615.peg.493, fig|287.6615.peg.3474, fig|287.6615.peg.2178, fig|287.6615.peg.485, fig|287.6615.peg.6249, fig|287.6615.peg.1932, fig|287.6615.peg.1508, fig|287.6615.peg.445, fig|287.6615.peg.6473, fig|287.6615.peg.5990, fig|287.6615.peg.5225, fig|287.6615.peg.2554, fig|287.6615.peg.447, fig|287.6615.peg.5469, fig|287.6615.peg.5470, fig|287.6615.peg.1392, fig|287.6615.peg.1510, fig|287.6615.peg.446, fig|287.6615.peg.1741, fig|287.6615.peg.3985, fig|287.6615.peg.702, fig|287.6615.peg.1535, fig|287.6615.peg.5611, fig|287.6615.peg.5613, fig|287.6615.peg.1375, fig|287.6615.peg.6254, fig|287.6615.peg.3617, fig|287.6615.peg.489, fig|287.6615.peg.4292, fig|287.6615.peg.4291, fig|287.6615.peg.1344, fig|287.6615.peg.1343, fig|287.6615.peg.6239, fig|287.6615.peg.3431, fig|287.6615.peg.2086, fig|287.6615.peg.2466, fig|287.6615.peg.4624, fig|287.6615.peg.829, fig|287.6615.peg.384